sone (cdanielmachado/carveme): Tyrosine, Tryptophan, and Phenylalanine Metabolism
Organism: Shewanella oneidensis MR-1
19 reactions and 18 genes.
The model file names no subsystems; reactions are grouped by the subsystem or pathway that their identifiers have in BiGG, VMH, KEGG or MetaCyc, so a group may be only a fragment of its pathway.

reaction | equation | compartment | EC | gene rule | PMID
3-deoxy-D-arabino-heptulosonate 7-phosphate synthetase | D-Erythrose 4-phosphate + H2O + Phosphoenolpyruvate → 2-Dehydro-3-deoxy-D-arabino-heptonate 7-phosphate + Phosphate | cytosol | 2.5.1.54 | SO0756 or SO1361 or SO2646 | -
3-dehydroquinate synthase | 2-Dehydro-3-deoxy-D-arabino-heptonate 7-phosphate → 3-Dehydroquinate + Phosphate | cytosol | 4.2.3.4 | SO0287 | -
3-dehydroquinate dehydratase, irreversible | 3-Dehydroquinate → 3-Dehydroshikimate + H2O | cytosol | 4.2.1.10 | SO0512 | -
Shikimate dehydrogenase | 3-Dehydroshikimate + H+ + NADPH ⇌ NADP+ + Shikimate | cytosol | 1.1.1.282 | SO0040 | -
Shikimate kinase | ATP + Shikimate → ADP + H+ + Shikimate 5-phosphate | cytosol | 2.7.1.71 | SO0286 | -
3-phosphoshikimate 1-carboxyvinyltransferase | Phosphoenolpyruvate + Shikimate 5-phosphate ⇌ 5-O-(1-Carboxyvinyl)-3-phosphoshikimate + Phosphate | cytosol | 2.5.1.19 | SO2404 | -
Chorismate synthase | 5-O-(1-Carboxyvinyl)-3-phosphoshikimate → Chorismate + Phosphate | cytosol | 4.2.3.5 | SO3079 | -
Anthranilate synthase | Chorismate + L-Glutamine → Anthranilate + L-Glutamate + H+ + Pyruvate | cytosol | 4.1.3.27 | SO3021 or (SO3019 and SO3021) | -
Anthranilate phosphoribosyltransferase | Anthranilate + 5-Phospho-alpha-D-ribose 1-diphosphate → Diphosphate + N-(5-Phospho-D-ribosyl)anthranilate | cytosol | 2.4.2.18 | SO3021 | -
Phosphoribosylanthranilate isomerase (irreversible) | N-(5-Phospho-D-ribosyl)anthranilate → 1-(2-Carboxyphenylamino)-1-deoxy-D-ribulose 5-phosphate | cytosol | 5.3.1.24 | SO3022 | -
Indole-3-glycerol-phosphate synthase | 1-(2-Carboxyphenylamino)-1-deoxy-D-ribulose 5-phosphate + H+ → C'-(3-Indolyl)-glycerol 3-phosphate + CO2 + H2O | cytosol | 4.1.1.48 | SO3022 | -
Tryptophan synthase (indoleglycerol phosphate) | C'-(3-Indolyl)-glycerol 3-phosphate + L-Serine → Glyceraldehyde 3-phosphate + H2O + L-Tryptophan | cytosol | 4.2.1.20 | SO3023 and SO3024 | -
Tryptophan synthase (indoleglycerol phosphate) | C'-(3-Indolyl)-glycerol 3-phosphate → Glyceraldehyde 3-phosphate + Indole | cytosol | 4.2.1.20 | SO3023 and SO3024 | -
Tryptophan synthase (indole) | Indole + L-Serine → H2O + L-Tryptophan | cytosol | 4.2.1.20 | SO3023 and SO3024 | -
Phenylalanine transaminase | 2-Oxoglutarate + L-Phenylalanine ⇌ L-Glutamate + Phenylpyruvate | cytosol | 2.6.1.9 | SO2282 or SO2350 | -
Tyrosine transaminase | 2-Oxoglutarate + L-Tyrosine ⇌ 3-(4-Hydroxyphenyl)pyruvate + L-Glutamate | cytosol | 2.6.1.1, 2.6.1.5, 2.6.1.57 | SO2350 | -
Chorismate mutase | Chorismate → Prephenate | cytosol | 5.4.99.5 | SO1362 or SO1367 | -
Prephenate dehydrogenase | NAD+ + Prephenate → 3-(4-Hydroxyphenyl)pyruvate + CO2 + NADH | cytosol | 1.3.1.12 | SO1362 | -
Prephenate dehydratase | H+ + Prephenate → CO2 + H2O + Phenylpyruvate | cytosol | 4.2.1.91 | SO1367 | -